One subsystem of Path2Models BMID000000141307, a genome-scale metabolic model of Isoptericola variabilis (strain 225): 1 reaction and 1 gene.
The model assigns no subsystems; reactions are grouped by the KEGG pathway of their KEGG reaction, so a group may be only a fragment of its pathway. Arrows are two-way because the pipeline did not curate directions.

1. acetyl-CoA:demethylphosphinothricin N-acetyltransferase, EC 2.3.1.-
   H(+) + CoA + N-acetyl demethylphosphinothricin <=> acetyl-CoA(4-) + demethyl-phosphinothricin  (intracellular)
   Genes: Isova_2017
   KEGG R08871

Subsystem: Phosphonate and phosphinate metabolism